One subsystem of Path2Models BMID000000142205, a genome-scale metabolic model of Chlamydia trachomatis L2b/795: 3 reactions and 5 genes.
The model assigns no subsystems; reactions are grouped by the KEGG pathway of their KEGG reaction, so a group may be only a fragment of its pathway. Arrows are two-way because the pipeline did not curate directions.

reaction | equation | compartment | EC | gene rule | PMID
L-cysteine:[ThiI] sulfurtransferase | L-cysteine zwitterion + [Enzyme]-cysteine ⇌ L-alanine zwitterion + [Enzyme]-S-sulfanylcysteine | intracellular | 2.8.1.7 | L2B795_00264 or L2B795_00726 or L2B795_00761 | -
1-Deoxy-D-xylulose-5-phosphate pyruvate-lyase (carboxylating) | H(+) + pyruvate + D-glyceraldehyde 3-phosphate ⇌ CO(2) + 1-deoxy-D-xylulose 5-phosphate(2-) | intracellular | 2.2.1.7 | L2B795_00342 or MetaCyc_GJU4_350_MONOMER | -
2-(2-carboxy-4-methylthiazol-5-yl)ethyl phosphate isomerase | 2-(2-carboxy-4-methylthiazol-5-yl)ethyl phosphate ⇌ (R,Z)- 2-(2-carboxy-4-methylthiazol-5(2H)-ylidene)ethyl phosphate | intracellular | 5.3.99.10 | - | -

Subsystem: Thiamine metabolism